Arginine and proline metabolism - Burkholderia humptydooensis MSMB43
KEGG pathway bud00330
Organism: Burkholderia humptydooensis MSMB43 (Prokaryotes > Bacteria > Betaproteobacteria > Burkholderia)
Derived from the reference map by orthology, which does not show that the pathway is active here.
Class: Metabolism > Amino acid metabolism

Arginine succinyltransferase pathway, arginine => glutamate (module M00879, complete in this genome)
1. L-Arginine => N2-Succinyl-L-arginine. Succinyl-CoA + L-Arginine <=> CoA + N2-Succinyl-L-arginine (R00832, EC 2.3.1.109). Catalysed by arginine N-succinyltransferase: AQ610_06330, AQ610_06335.
2. N2-Succinyl-L-arginine => N2-Succinyl-L-ornithine. N2-Succinyl-L-arginine + 2 H2O <=> N2-Succinyl-L-ornithine + CO2 + 2 Ammonia (R04189, EC 3.5.3.23). Catalysed by succinylarginine dihydrolase: AQ610_06345.
3. N2-Succinyl-L-ornithine => N-Succinyl-L-glutamate 5-semialdehyde. N2-Succinyl-L-ornithine + 2-Oxoglutarate <=> N-Succinyl-L-glutamate 5-semialdehyde + L-Glutamate (R04217, EC 2.6.1.81). Catalysed by succinylornithine aminotransferase: AQ610_06325.
4. N-Succinyl-L-glutamate 5-semialdehyde => N-Succinyl-L-glutamate. N-Succinyl-L-glutamate 5-semialdehyde + NAD+ + H2O <=> N-Succinyl-L-glutamate + NADH + H+ (R05049, EC 1.2.1.71). Catalysed by succinylglutamic semialdehyde dehydrogenase: astD (AQ610_06340).
5. N-Succinyl-L-glutamate => L-Glutamate. N-Succinyl-L-glutamate + H2O <=> L-Glutamate + Succinate (R00411, EC 3.5.1.96). Catalysed by succinylglutamate desuccinylase: AQ610_06350.

Proline biosynthesis, glutamate => proline (module M00015, complete in this genome)
1. L-Glutamate => L-Glutamyl 5-phosphate. ATP + L-Glutamate <=> ADP + L-Glutamyl 5-phosphate (R00239, EC 2.7.2.11). Catalysed by glutamate 5-kinase: AQ610_02900.
2. L-Glutamyl 5-phosphate => L-Glutamate 5-semialdehyde. L-Glutamate 5-semialdehyde + Orthophosphate + NADP+ <=> L-Glutamyl 5-phosphate + NADPH + H+ (R03313, EC 1.2.1.41). Catalysed by glutamate-5-semialdehyde dehydrogenase: AQ610_03235.
3. L-Glutamate 5-semialdehyde <=> (S)-1-Pyrroline-5-carboxylate. L-Glutamate 5-semialdehyde <=> (S)-1-Pyrroline-5-carboxylate + H2O (R03314). Non-enzymatic.
4. (S)-1-Pyrroline-5-carboxylate <=> L-Proline. L-Proline + NADP+ <=> (S)-1-Pyrroline-5-carboxylate + NADPH + H+ (R01251, EC 1.5.1.2). Catalysed by pyrroline-5-carboxylate reductase: AQ610_03665.

Proline degradation, proline => glutamate (module M00970, complete in this genome)
1. L-Proline => (S)-1-Pyrroline-5-carboxylate. L-Proline + Quinone <=> (S)-1-Pyrroline-5-carboxylate + Hydroquinone (R01253, EC 1.5.5.2). Catalysed by RHH-type transcriptional regulator, proline utilization regulon repressor / proline dehydrogenase / delta 1-pyrroline-5-carboxylate dehydrogenase: putA (AQ610_00625).
2. (S)-1-Pyrroline-5-carboxylate <=> L-Glutamate 5-semialdehyde. L-Glutamate 5-semialdehyde <=> (S)-1-Pyrroline-5-carboxylate + H2O (R03314). Non-enzymatic.
3. L-Glutamate 5-semialdehyde => L-Glutamate. L-Glutamate 5-semialdehyde + NADP+ + H2O <=> L-Glutamate + NADPH + H+ (R13148, EC 1.2.1.88). Catalysed by RHH-type transcriptional regulator, proline utilization regulon repressor / proline dehydrogenase / delta 1-pyrroline-5-carboxylate dehydrogenase: putA.

Polyamine biosynthesis, arginine => agmatine => putrescine => spermidine (module M00133, partly present)
1. L-Arginine => Agmatine. L-Arginine <=> Agmatine + CO2 (R00566, EC 4.1.1.19). Catalysed by arginine decarboxylase: AQ610_14120.
2. Agmatine => Putrescine. Agmatine + H2O <=> Putrescine + Urea (R01157, EC 3.5.3.11). Catalysed by agmatinase: AQ610_21660.
3. New starting compound: S-Adenosyl-L-methionine => S-Adenosylmethioninamine. Reaction R00178. No gene is listed for this step.
4. S-Adenosylmethioninamine + Putrescine => Spermidine. S-Adenosylmethioninamine + Putrescine <=> 5'-Methylthioadenosine + Spermidine (R01920, EC 2.5.1.16). Catalysed by spermidine synthase: AQ610_03140, AQ610_24890.

GABA biosynthesis, prokaryotes, putrescine => GABA (module M00136, partly present)
1. Putrescine => gamma-L-Glutamylputrescine. Reaction R07414. No gene is listed for this step.
2. gamma-L-Glutamylputrescine => gamma-Glutamyl-gamma-aminobutyraldehyde. gamma-L-Glutamylputrescine + H2O + Oxygen <=> gamma-Glutamyl-gamma-aminobutyraldehyde + Ammonia + Hydrogen peroxide (R07415, EC 1.4.3.-). Catalysed by gamma-glutamylputrescine oxidase: AQ610_21600, AQ610_23435, AQ610_28845.
3. gamma-Glutamyl-gamma-aminobutyraldehyde => 4-(L-gamma-Glutamylamino)butanoate. gamma-Glutamyl-gamma-aminobutyraldehyde + NAD+ + H2O <=> 4-(L-gamma-Glutamylamino)butanoate + NADH + H+ (R07417, EC 1.2.1.99). Catalysed by 4-(gamma-glutamylamino)butanal dehydrogenase: AQ610_12495, AQ610_21655. Alternatively: gamma-Glutamyl-gamma-aminobutyraldehyde + NADP+ + H2O <=> 4-(L-gamma-Glutamylamino)butanoate + NADPH + H+ (R07418, EC 1.2.1.99). Catalysed by 4-(gamma-glutamylamino)butanal dehydrogenase: AQ610_12495, AQ610_21655.
4. 4-(L-gamma-Glutamylamino)butanoate => 4-Aminobutanoate. Reaction R07419. No gene is listed for this step.

Further reactions
- N4-Acetylaminobutanal => 4-Acetamidobutanoate. N4-Acetylaminobutanal + NAD+ + H2O <=> 4-Acetamidobutanoate + NADH + H+ (R05050, EC 1.2.1.3). Catalysed by aldehyde dehydrogenase (NAD+): AQ610_08745, AQ610_14060.
- (S)-1-Pyrroline-5-carboxylate <=> L-Proline. L-Proline + NAD+ <=> (S)-1-Pyrroline-5-carboxylate + NADH + H+ (R01248, EC 1.5.1.2). Catalysed by pyrroline-5-carboxylate reductase: AQ610_03665.
- 4-Guanidinobutanamide => 4-Guanidinobutanoate. 4-Guanidinobutanamide + H2O <=> 4-Guanidinobutanoate + Ammonia (R03180, EC 3.5.1.4). Catalysed by amidase: AQ610_01160, AQ610_13250, AQ610_22525, AQ610_26070, AQ610_26105.
- 4-Guanidinobutanoate <=> 4-Aminobutanoate. 4-Guanidinobutanoate + H2O <=> 4-Aminobutanoate + Urea (R01990, EC 3.5.3.7). Catalysed by guanidinobutyrase: AQ610_22825.
- N-Carbamoylputrescine => Putrescine. N-Carbamoylputrescine + H2O <=> Putrescine + CO2 + Ammonia (R01152, EC 3.5.1.53). Catalysed by N-carbamoylputrescine amidase: AQ610_18115.
- 4-Aminobutyraldehyde => 4-Aminobutanoate. 4-Aminobutyraldehyde + NADP+ + H2O <=> 4-Aminobutanoate + NADPH + H+ (R01986, EC 1.2.1.3). Catalysed by aldehyde dehydrogenase (NAD+): AQ610_08745, AQ610_14060.
- 4-Aminobutyraldehyde => 4-Aminobutanoate. 4-Aminobutyraldehyde + NAD+ + H2O <=> 4-Aminobutanoate + NADH + H+ (R02549, EC 1.2.1.19, 1.2.1.3). Catalysed by aldehyde dehydrogenase (NAD+): AQ610_08745, AQ610_14060; aminobutyraldehyde dehydrogenase: AQ610_28610.
- Putrescine => N-Acetylputrescine. Acetyl-CoA + Putrescine <=> CoA + N-Acetylputrescine (R01154, EC 2.3.1.57). Catalysed by diamine N-acetyltransferase: AQ610_18175.
- Putrescine => 4-Aminobutyraldehyde. Putrescine + Pyruvate <=> 4-Aminobutyraldehyde + L-Alanine (R08714, EC 2.6.1.113). Catalysed by putrescine---pyruvate transaminase: AQ610_06610, AQ610_21635.
- Carboxyspermidine => Spermidine. Carboxyspermidine <=> Spermidine + CO2 (R09081, EC 4.1.1.96). Catalysed by carboxynorspermidine decarboxylase: AQ610_23530.
- Creatinine => N-Methylhydantoin. Creatinine + H2O <=> N-Methylhydantoin + Ammonia (R02922, EC 3.5.4.21). Catalysed by cytosine/creatinine deaminase: AQ610_26890.
- L-Glutamate 5-semialdehyde => L-Glutamate. L-Glutamate 5-semialdehyde + NAD+ + H2O <=> L-Glutamate + NADH + H+ (R00245, EC 1.2.1.88). Catalysed by RHH-type transcriptional regulator, proline utilization regulon repressor / proline dehydrogenase / delta 1-pyrroline-5-carboxylate dehydrogenase: putA.
- (S)-1-Pyrroline-5-carboxylate => L-Glutamate. (S)-1-Pyrroline-5-carboxylate + NAD+ + 2 H2O <=> L-Glutamate + NADH + H+ (R00707, EC 1.2.1.88). Catalysed by RHH-type transcriptional regulator, proline utilization regulon repressor / proline dehydrogenase / delta 1-pyrroline-5-carboxylate dehydrogenase: putA.
- L-1-Pyrroline-3-hydroxy-5-carboxylate => Hydroxyproline. Hydroxyproline + NAD+ <=> L-1-Pyrroline-3-hydroxy-5-carboxylate + NADH + H+ (R03291, EC 1.5.1.2). Catalysed by pyrroline-5-carboxylate reductase: AQ610_03665.
- L-1-Pyrroline-3-hydroxy-5-carboxylate => Hydroxyproline. Hydroxyproline + NADP+ <=> L-1-Pyrroline-3-hydroxy-5-carboxylate + NADPH + H+ (R03293, EC 1.5.1.2). Catalysed by pyrroline-5-carboxylate reductase: AQ610_03665.
- L-4-Hydroxyglutamate semialdehyde => L-erythro-4-Hydroxyglutamate. L-erythro-4-Hydroxyglutamate + NADH + H+ <=> L-4-Hydroxyglutamate semialdehyde + NAD+ + H2O (R05051, EC 1.2.1.88). Catalysed by RHH-type transcriptional regulator, proline utilization regulon repressor / proline dehydrogenase / delta 1-pyrroline-5-carboxylate dehydrogenase: putA.
- L-erythro-4-Hydroxyglutamate => (4R)-4-Hydroxy-2-oxoglutarate. D-Aspartate + (4R)-4-Hydroxy-2-oxoglutarate <=> Oxaloacetate + L-erythro-4-Hydroxyglutamate (R05053, EC 2.6.1.21). Catalysed by D-alanine transaminase: AQ610_16645.
- L-1-Pyrroline-3-hydroxy-5-carboxylate => L-erythro-4-Hydroxyglutamate. L-1-Pyrroline-3-hydroxy-5-carboxylate + NAD+ + 2 H2O <=> L-erythro-4-Hydroxyglutamate + NADH + H+ (R04444, EC 1.2.1.88). Catalysed by RHH-type transcriptional regulator, proline utilization regulon repressor / proline dehydrogenase / delta 1-pyrroline-5-carboxylate dehydrogenase: putA.
- L-1-Pyrroline-3-hydroxy-5-carboxylate => L-erythro-4-Hydroxyglutamate. L-1-Pyrroline-3-hydroxy-5-carboxylate + NADP+ + 2 H2O <=> L-erythro-4-Hydroxyglutamate + NADPH + H+ (R04445, EC 1.2.1.88). Catalysed by RHH-type transcriptional regulator, proline utilization regulon repressor / proline dehydrogenase / delta 1-pyrroline-5-carboxylate dehydrogenase: putA.
- 1-Pyrroline-2-carboxylate => L-Proline. L-Proline + NAD+ <=> 1-Pyrroline-2-carboxylate + NADH + H+ (R01246, EC 1.5.1.1). Catalysed by 1-piperideine-2-carboxylate/1-pyrroline-2-carboxylate reductase [NAD(P)H]: AQ610_25980.
- 1-Pyrroline-2-carboxylate => L-Proline. L-Proline + NADP+ <=> 1-Pyrroline-2-carboxylate + NADPH + H+ (R01249, EC 1.5.1.1). Catalysed by 1-piperideine-2-carboxylate/1-pyrroline-2-carboxylate reductase [NAD(P)H]: AQ610_25980.
- Peptide => L-Proline. Peptide + H2O <=> L-Proline + Peptide (R00135, EC 3.4.11.5). Catalysed by proline iminopeptidase: AQ610_20655.
- Carboxynorspermidine => Norspermidine. Carboxynorspermidine <=> Norspermidine + CO2 (R09082, EC 4.1.1.96). Catalysed by carboxynorspermidine decarboxylase: AQ610_23530.

Modules complete in this genome
- Proline biosynthesis, glutamate => proline (M00015)
- Arginine succinyltransferase pathway, arginine => glutamate (M00879)
- Proline degradation, proline => glutamate (M00970)
